One subsystem of iCN718 strain model 1455315.5, a genome-scale metabolic model of Acinetobacter baumannii strain 1455315.5: 9 reactions and 8 genes.

- H2O + Thiamin <-> 4-Amino-5-hydroxymethyl-2-methylpyrimidine + 4-Methyl-5-(2-hydroxyethyl)-thiazole + H+ in the cytosol. Thiaminase (EC 3.5.99.2), encoded by ABAYE0200.
- 4-Amino-5-hydroxymethyl-2-methylpyrimidine + ATP C10H12N5O13P3 -> 4-Amino-2-methyl-5-phosphomethylpyrimidine + ADP C10H12N5O10P2 + H+ in the cytosol. Hydroxymethylpyrimidine kinase (ATP) (EC 2.7.1.49), encoded by ABAYE2989.
- 4-Amino-2-methyl-5-phosphomethylpyrimidine + ATP C10H12N5O13P3 -> 2-Methyl-4-amino-5-hydroxymethylpyrimidine diphosphate + ADP C10H12N5O10P2 in the cytosol. Phosphomethylpyrimidine kinase (EC 2.7.4.7), encoded by ABAYE2989.
- 2-Methyl-4-amino-5-hydroxymethylpyrimidine diphosphate + 4-Methyl-5-(2-phosphoethyl)-thiazole + H+ -> Diphosphate + Thiamin monophosphate in the cytosol. Thiamine-phosphate diphosphorylase (EC 2.5.1.3), encoded by ABAYE1010.
- ATP C10H12N5O13P3 + Thiamin monophosphate -> ADP C10H12N5O10P2 + Thiamine diphosphate in the cytosol. Thiamine-phosphate kinase (EC 2.7.4.16), encoded by ABAYE0093.
- H2O + Thiamine diphosphate <-> H+ + Phosphate + Thiamin monophosphate in the cytosol. Thiamin pyrophosphatase (EC 3.6.1, 3.6.1.-, 3.6.1.15), encoded by ABAYE3296.
- 4-Methyl-5-(2-hydroxyethyl)-thiazole + ATP C10H12N5O13P3 <-> 4-Methyl-5-(2-phosphoethyl)-thiazole + ADP C10H12N5O10P2 + H+ in the cytosol. Hydroxyethylthiazole kinase (EC 2.7.1.50), encoded by ABAYE1466.
- 5-amino-1-(5-phospho-D-ribosyl)imidazole -> 4-Amino-5-hydroxymethyl-2-methylpyrimidine in the cytosol. TBT, encoded by ABAYE3518.
- Glycine <-> Iminoglycine in the cytosol. DAAO, encoded by ABAYE2910.

Subsystem: Thiamine metabolism